Galactose metabolism in Streptococcus pneumoniae GA02270
Subsystem of AGORA2 Streptococcus pneumoniae GA02270, a genome-scale metabolic model of Streptococcus pneumoniae GA02270, version 2.01. It holds 10 reactions and 14 genes.

1. 6-phospho-beta-galactosidase (6PGALSZ), EC 3.2.1.85
   H2O + Lactose 6-phosphate <-> 6-Phospho-D-galactose + D-glucose  (cytosol)

2. 6-phospho-beta-galactosidase (6PGALSZ2i), EC 3.2.1.85
   H2O + Lactose 6-phosphate <-> 6-Phospho-D-galactose + beta D-glucose  (cytosol)
   Genes: CN58_RS06100 or CN58_RS09270

3. galactose-6-phosphate isomerase (GAL6PI), EC 5.3.1.26
   6-Phospho-D-galactose <-> D-Tagatose 6-phosphate  (cytosol)
   Genes: CN58_RS09305 or CN58_RS09300

4. b-galactosidase (LACZ), EC 3.2.1.23
   H2O + Lactose -> D-Galactose + D-glucose  (cytosol)
   Genes: CN58_RS04115 or CN58_RS06780

5. Galactokinase (GALK), EC 2.7.1.6
   ATP + D-Galactose -> ADP + D-galactopyranose 1-phosphate + H+  (cytosol)
   Genes: CN58_RS12315

6. Galactose-1-Phosphate Uridylyltransferase (GALT), EC 2.7.7.10, 2.7.7.64
   D-galactopyranose 1-phosphate + H+ + UTP <-> Diphosphate + UDP-D-galactose(2-)  (cytosol)
   Genes: CN58_RS12310 or CN58_RS12200

7. UDPglucose 4-Epimerase (UDPG4E), EC 5.1.3.2
   UDPglucose <-> UDP-D-galactose(2-)  (cytosol)
   Genes: CN58_RS12380 or CN58_RS12195 or CN58_RS11145

8. UDPglucose-Hexose-1-Phosphate Uridylyltransferase (UGLT), EC 2.7.7.12
   D-galactopyranose 1-phosphate + UDPglucose <-> D-Glucose 1-phosphate + UDP-D-galactose(2-)  (cytosol)

9. UTP-Glucose-1-Phosphate Uridylyltransferase (GALU), EC 2.7.7.9
   D-Glucose 1-phosphate + H+ + UTP <-> Diphosphate + UDPglucose  (cytosol)
   Genes: CN58_RS13805

10. Tagatose-bisphosphate aldolase (TGBPA), EC 4.1.2.40
   D-Tagatose 1,6-biphosphate <-> Dihydroxyacetone phosphate + Glyceraldehyde 3-phosphate  (cytosol)
   Genes: CN58_RS09290